One subsystem of NM10 (wtscott31/megasphaera-mjr8396c-gem), a genome-scale metabolic model of an organism or community that the file does not name: 6 reactions and 3 genes.

- H2O + Dodecanoyl-ACP → H+ + ACP + ddca in the cytosol. Dodecanoyl-[acyl-carrier-protein] hydrolase (EC 3.1.2.21), encoded by APHY01000015_1_42 or APHY01000016_1_40 or APHY01000099_1_9. KEGG R04014; MetaNetX MNXR108591.
- H2O + Decanoyl-ACP → H+ + ACP + Decanoate in the cytosol. fatty-acyl-ACP hydrolase (EC 3.1.2.14), no gene assigned. KEGG R08158; MetaNetX MNXR111735.
- H2O + Myristoyl-ACP → H+ + ACP + Myristic acid in the cytosol. fatty-acyl-ACP hydrolase (EC 3.1.2.14), no gene assigned. KEGG R08159; MetaNetX MNXR111736.
- H2O + Octanoyl-ACP → H+ + ACP + octanoate in the cytosol. fatty-acyl-ACP hydrolase (EC 3.1.2.14), no gene assigned. KEGG R08157; MetaNetX MNXR111734.
- H2O + Octadecanoyl-ACP → H+ + ACP + ocdca in the cytosol. fatty-acyl-ACP hydrolase (EC 3.1.2.14), no gene assigned.
- H2O + Stearoyl-[acyl-carrier protein] → H+ + ACP + ocdca in the cytosol. RXN-9548 (EC 3.1.2.14), no gene assigned.

Genes: APHY01000015_1_42, APHY01000016_1_40, APHY01000099_1_9

Subsystem: mycobacterial sulfolipid biosynthesis